tRNA charging in an organism or community that the file does not name
Subsystem of C_scindens_ATCC35704 (cumbof/muODE), a genome-scale metabolic model of an organism or community that the file does not name. It holds 21 reactions and 22 genes.

1. L-Tyrosine:tRNA(Tyr) ligase (AMP-forming) (rxn06280_c0), EC 6.1.1.1
   ATP + L-Tyrosine + tRNA(Tyr) ⇌ PPi + H+ + AMP + L-Tyrosyl-tRNA(Tyr)  (cytosol)
   Genes: CP036170_1_1986

2. L-Alanine:tRNA(Ala) ligase (AMP-forming) (rxn06300_c0), EC 6.1.1.7
   ATP + L-Alanine + tRNA(Ala) ⇌ PPi + H+ + AMP + L-Alanyl-tRNA  (cytosol)
   Genes: CP036170_1_3033

3. L-Arginine:tRNA(Arg) ligase (AMP-forming) (rxn06432_c0), EC 6.1.1.19
   ATP + L-Arginine + tRNA(Arg) ⇌ PPi + H+ + AMP + L-Arginyl-tRNA  (cytosol)
   Genes: CP036170_1_3470

4. L-Aspartate:tRNAAsn ligase (AMP-forming) (rxn06433_c0), EC 6.1.1.23
   ATP + L-Aspartate + tRNA(Asn) → PPi + H+ + AMP + Asp-tRNA(Asn)  (cytosol)
   Genes: CP036170_1_1352 or CP036170_1_1675 or CP036170_1_3344

5. L-Asparagine:tRNA(Asn) ligase (AMP-forming) (rxn06434_c0), EC 6.1.1.22
   ATP + L-Asparagine + tRNA(Asn) ⇌ PPi + H+ + AMP + Asn-tRNA(Asn)  (cytosol)
   Genes: CP036170_1_1675

6. L-Cysteine:tRNA(Cys) ligase (AMP-forming) (rxn06435_c0), EC 6.1.1.16
   ATP + L-Cysteine + tRNA(Cys) ⇌ PPi + H+ + AMP + L-Cysteinyl-tRNA(Cys)  (cytosol)
   Genes: CP036170_1_3269

7. L-Glutamine:tRNA(Gln) ligase (AMP-forming) (rxn06437_c0), EC 6.1.1.18
   ATP + L-Glutamine + tRNA(Gln) ⇌ PPi + H+ + AMP + Gln-tRNA(Gln)  (cytosol)
   Genes: CP036170_1_3264

8. Glycine:tRNA(Gly) ligase (AMP-forming) (rxn06438_c0), EC 6.1.1.14
   ATP + Glycine + tRNA(Gly) → PPi + H+ + AMP + Glycyl-tRNA(Gly)  (cytosol)
   Genes: CP036170_1_194

9. L-Histidine:tRNA(His) ligase (AMP-forming) (rxn06439_c0), EC 6.1.1.21
   ATP + L-Histidine + tRNA(His) ⇌ PPi + H+ + AMP + L-Histidyl-tRNA(His)  (cytosol)
   Genes: CP036170_1_3345

10. L-Isoleucine:tRNA(Ile) ligase (AMP-forming) (rxn06440_c0), EC 6.1.1.5
   ATP + L-Isoleucine + tRNA(Ile) → PPi + H+ + AMP + L-Isoleucyl-tRNA(Ile)  (cytosol)
   Genes: CP036170_1_1025 or CP036170_1_562

11. L-Leucine:tRNA(Leu) ligase (AMP-forming) (rxn06441_c0), EC 6.1.1.4
   ATP + L-Leucine + tRNA(Leu) ⇌ PPi + H+ + AMP + L-Leucyl-tRNA  (cytosol)
   Genes: CP036170_1_562 or CP036170_1_70

12. L-Methionine:tRNAMet ligase (AMP-forming) (rxn06443_c0), EC 6.1.1.10
   ATP + L-Methionine + tRNA(Met) ⇌ PPi + H+ + AMP + L-Methionyl-tRNA  (cytosol)
   Genes: CP036170_1_1209

13. L-Phenylalanine:tRNA(Ala) ligase (AMP-forming) (rxn06444_c0), EC 6.1.1.20
   ATP + L-Phenylalanine + tRNA(Phe) ⇌ PPi + H+ + AMP + L-Phenylalanyl-tRNA(Phe)  (cytosol)
   Genes: CP036170_1_143 and CP036170_1_144

14. L-Proline:tRNA(Pro) ligase (AMP-forming) (rxn06445_c0), EC 6.1.1.15
   ATP + L-Proline + tRNA(Pro) ⇌ PPi + 2 H+ + AMP + L-Prolyl-tRNA(Pro)  (cytosol)
   Genes: CP036170_1_1248

15. L-Serine:tRNA(Ser) ligase (AMP-forming) (rxn06446_c0), EC 6.1.1.11
   ATP + L-Serine + tRNA(Ser) ⇌ PPi + 2 H+ + AMP + L-Seryl-tRNA(Ser)  (cytosol)
   Genes: CP036170_1_1154

16. L-Threonine:tRNA(Thr) ligase (AMP-forming) (rxn06447_c0), EC 6.1.1.3
   ATP + L-Threonine + tRNA(Thr) ⇌ PPi + 2 H+ + AMP + L-Threonyl-tRNA(Thr)  (cytosol)
   Genes: CP036170_1_3248

17. L-Tryptophan -tRNA(Trp) ligase (AMP-forming) (rxn06448_c0), EC 6.1.1.2
   ATP + L-Tryptophan + tRNA(Trp) → PPi + H+ + AMP + L-Tryptophanyl-tRNA(Trp)  (cytosol)
   Genes: CP036170_1_3209

18. L-Valine:tRNAVal ligase (AMP-forming) (rxn06449_c0), EC 6.1.1.9
   ATP + L-Valine + tRNA(Val) ⇌ PPi + H+ + AMP + L-Valyl-tRNA(Val)  (cytosol)
   Genes: CP036170_1_1025 or CP036170_1_562

19. L-Aspartate:tRNA(Asp) ligase (AMP-forming) (rxn06936_c0), EC 6.1.1.23
   ATP + L-Aspartate + tRNA(Asp) ⇌ PPi + H+ + AMP + L-Aspartyl-tRNA(Asp)  (cytosol)
   Genes: CP036170_1_1352 or CP036170_1_1675 or CP036170_1_3344

20. L-Glutamate:tRNA(Glu) ligase (AMP-forming) (rxn06937_c0), EC 6.1.1.17
   ATP + L-Glutamate + tRNA-Glu → PPi + H+ + AMP + L-Glutamyl-tRNA-Glu  (cytosol)
   Genes: CP036170_1_2734

21. Lysyl-tRNA synthetase (rxn08857_c0), EC 6.1.1.6
   ATP + L-Lysine + tRNA(Lys) ⇌ PPi + H+ + AMP + L-Lysine-tRNA (Lys)  (cytosol)
   Genes: CP036170_1_858

Genes: CP036170_1_1986, CP036170_1_3033, CP036170_1_3470, CP036170_1_1352, CP036170_1_1675, CP036170_1_3344, CP036170_1_3269, CP036170_1_3264, CP036170_1_194, CP036170_1_3345, CP036170_1_1025, CP036170_1_562, CP036170_1_70, CP036170_1_1209, CP036170_1_143, CP036170_1_144, CP036170_1_1248, CP036170_1_1154, CP036170_1_3248, CP036170_1_3209, CP036170_1_2734, CP036170_1_858